Amino sugar and nucleotide sugar metabolism in Lactiplantibacillus plantarum
Subsystem of Lactobacillus plantarum strain RI-162 (Tjmoutinho/Lactobacillus), a genome-scale metabolic model of Lactiplantibacillus plantarum. It holds 16 reactions and 19 genes.
The model file names no subsystems; reactions are grouped by the subsystem or pathway that their identifiers have in BiGG, VMH, KEGG or MetaCyc, so a group may be only a fragment of its pathway.

1. N-Acetylneuraminate pyruvate-lyase (N-acetyl-D-mannosamine-forming), EC 2.7.1.59, 4.1.3.3, 4.2.1.66
   Neu5Ac <=> Pyruvate + N-Acetyl-D-mannosamine  (cytosol)
   Genes: 1590_._356_._peg_._2388 or 1590_._356_._peg_._2388

2. ATP:N-acyl-D-mannosamine 6-phosphotransferase, EC 2.7.1.60
   ATP + N-Acetyl-D-mannosamine <=> ADP + H+ + N-Acetylmannosamine 6-phosphate  (cytosol)
   Genes: 1590_._356_._peg_._2340 or 1590_._356_._peg_._2389 or 1590_._356_._peg_._443

3. N-Acetyl-D-glucosamine 6-phosphate 2-epimerase, EC 5.1.3.9
   N-Acetyl-D-glucosamine 6-phosphate <=> N-Acetylmannosamine 6-phosphate  (cytosol)
   Genes: 1590_._356_._peg_._2387

4. ATP:L-arabinose 1-phosphotransferase, EC 2.7.1.46
   ATP + L-Arabinose <=> ADP + H+ + beta-L-Arabinose 1-phosphate  (cytosol)
   Genes: 1590_._356_._peg_._2365

5. CDP-3,6-dideoxy-D-glucose 2-epimerase, EC 5.1.3.10
   CDPparatose <=> CDPtyvelose  (cytosol)
   Genes: 1590_._356_._peg_._581

6. N-Acetyl-D-glucosamine-6-phosphate amidohydrolase, EC 3.5.1.25
   H2O + N-Acetyl-D-glucosamine 6-phosphate <=> Acetate + D-Glucosamine phosphate  (cytosol)
   Genes: 1590_._356_._peg_._1480

7. D-glucosamine-6-phosphate aminohydrolase (ketol isomerizing), EC 3.5.99.6
   H2O + D-Glucosamine phosphate => NH3 + D-fructose-6-phosphate  (cytosol)
   Genes: 1590_._356_._peg_._179

8. D-Glucosamine 1-phosphate 1,6-phosphomutase, EC 5.4.2.10
   D-Glucosamine1-phosphate <=> D-Glucosamine phosphate  (cytosol)
   Genes: 1590_._356_._peg_._2171

9. UDP-N-acetylmuramate:NADP+ oxidoreductase, EC 1.1.1.158, 1.3.1.98
   NADP + UDP-MurNAc <=> NADPH + H+ + UDP-N-acetylglucosamine enolpyruvate  (cytosol)
   Genes: 1590_._356_._peg_._2177

10. Phosphoenolpyruvate:UDP-N-acetyl-D-glucosamine 1-carboxyvinyl-transferase, EC 2.5.1.7
   UDP-N-acetylglucosamine + Phosphoenolpyruvate <=> Phosphate + UDP-N-acetylglucosamine enolpyruvate  (cytosol)
   Genes: 1590_._356_._peg_._390 or 1590_._356_._peg_._956

11. Acetyl-CoA:D-glucosamine-1-phosphate N-acetyltransferase, EC 2.3.1.157
   Acetyl-CoA + D-Glucosamine1-phosphate => CoA + H+ + N-Acetyl-D-glucosamine1-phosphate  (cytosol)
   Genes: 1590_._356_._peg_._373 and 1590_._356_._peg_._373

12. UTP:N-acetyl-alpha-D-glucosamine-1-phosphate uridylyltransferase, EC 2.7.7.23
   UTP + N-Acetyl-D-glucosamine1-phosphate <=> PPi + UDP-N-acetylglucosamine  (cytosol)
   Genes: (1590_._356_._peg_._373 and 1590_._356_._peg_._373) or 1590_._356_._peg_._6

13. UDP-N-acetyl-D-glucosamine 2-epimerase, EC 3.2.1.183, 5.1.3.14
   H2O + UDP-N-acetylglucosamine => UDP + N-Acetyl-D-mannosamine  (cytosol)
   Genes: 1590_._356_._peg_._581

14. UDP-N-acetyl-D-glucosamine 4-epimerase, EC 5.1.3.2, 5.1.3.7
   UDP-N-acetylglucosamine <=> UDP-N-acetyl-D-galactosamine  (cytosol)
   Genes: 1590_._356_._peg_._1345 or 1590_._356_._peg_._2468 or 1590_._356_._peg_._710

15. UDP-N-acetyl-D-glucosamine 2-epimerase, EC 5.1.3.14
   UDP-N-acetylglucosamine <=> UDP-N-acetyl-D-mannosamine  (cytosol)
   Genes: 1590_._356_._peg_._581

16. ATP:D-galacturonate 1-phosphotransferase, EC 2.7.1.44
   ATP + D-Galacturonate <=> ADP + H+ + D-Galacturonate 1-phosphate  (cytosol)
   Genes: 1590_._356_._peg_._2765

Genes: 1590_._356_._peg_._2388, 1590_._356_._peg_._2365, 1590_._356_._peg_._581, 1590_._356_._peg_._1345, 1590_._356_._peg_._2468, 1590_._356_._peg_._710, 1590_._356_._peg_._1480, 1590_._356_._peg_._2340, 1590_._356_._peg_._2389, 1590_._356_._peg_._443, 1590_._356_._peg_._179, 1590_._356_._peg_._2387, 1590_._356_._peg_._2177, 1590_._356_._peg_._390, 1590_._356_._peg_._956, 1590_._356_._peg_._373, 1590_._356_._peg_._2765, 1590_._356_._peg_._2171, 1590_._356_._peg_._6